# Cardiolipin Biosynthesis CL(i-12:0/i-12:0/i-15:0/i-17:0) (SMP0051235, PW052143)

Organism: Homo sapiens
Category: Disease

## Description
Cardiolipin (CL) is an important component of the inner mitochondrial membrane where it constitutes about 20% of the total lipid composition. It is essential for the optimal function of numerous enzymes that are involved in mitochondrial energy metabolism. (Wikipedia) Cardiolipin biosynthesis occurs mainly in the mitochondria, but there also exists an alternative synthesis route for CDP-diacylglycerol that takes place in the endoplasmic reticulum. This second route may supplement this pathway. All membrane-localized enzymes are coloured dark green in the image. First, dihydroxyacetone phosphate (or glycerone phosphate) from glycolysis is used by the cytosolic enzyme glycerol-3-phosphate dehydrogenase [NAD(+)] to synthesize sn-glycerol 3-phosphate. Second, the mitochondrial outer membrane enzyme glycerol-3-phosphate acyltransferase esterifies an acyl-group to the sn-1 position of sn-glycerol 3-phosphate to form 1-acyl-sn-glycerol 3-phosphate (lysophosphatidic acid or LPA). Third, the enzyme 1-acyl-sn-glycerol-3-phosphate acyltransferase converts LPA into phosphatidic acid (PA or 1,2-diacyl-sn-glycerol 3-phosphate) by esterifying an acyl-group to the sn-2 position of the glycerol backbone. PA is then transferred to the inner mitochondrial membrane to continue cardiolipin synthesis. Fourth, magnesium-dependent phosphatidate cytidylyltransferase catalyzes the conversion of PA into CDP-diacylglycerol. Fifth, CDP-diacylglycerol--glycerol-3-phosphate 3-phosphatidyltransferase synthesizes phosphatidylglycerophosphate (PGP). Sixth, phosphatidylglycerophosphatase and protein-tyrosine phosphatase dephosphorylates PGP to form phosphatidylglycerol (PG). Last, cardiolipin synthase catalyzes the synthesis of cardiolipin by transferring a phosphatidyl group from a second CDP-diacylglycerol to PG. It requires a divalent metal cation cofactor. Newly synthesized cardiolipins undergo remodeling, a process carried out by the enzyme tafazzin. A mutated tafazzin gene disrupts this post-synthetic remodeling and causes Barth syndrome (BTHS), an X-linked human disease (PMID: 16973164). BTHS patients seem to lack acyl specificity and consequently, many potential cardiolipin species can exist (PMID: 16226238).

## Reactions
1. NADH + Dihydroxyacetone phosphate + Hydrogen Ion => NAD + Glycerol 3-phosphate; enzyme: Glycerol-3-phosphate dehydrogenase [NAD(+)], cytoplasmic (GPD1)
2. Isododecanoyl-CoA + Glycerol 3-phosphate => Coenzyme A + LPA(i-12:0/0:0); enzyme: Glycerol-3-phosphate acyltransferase 1, mitochondrial (GPAM)
3. LPA(i-12:0/0:0) + Isododecanoyl-CoA => Coenzyme A + PA(i-12:0/i-12:0); enzyme: 1-acyl-sn-glycerol-3-phosphate acyltransferase epsilon (AGPAT5)
4. PA(i-12:0/i-12:0) + Cytidine triphosphate => Pyrophosphate + CDP-DG(i-12:0/i-12:0); enzyme: Phosphatidate cytidylyltransferase 2 (CDS2); EC 2.7.7.41
5. CDP-DG(i-12:0/i-12:0) + Glycerol 3-phosphate => Cytidine monophosphate + PGP(i-12:0/i-12:0); enzyme: CDP-diacylglycerol--glycerol-3-phosphate 3-phosphatidyltransferase, mitochondrial (PGS1); EC 2.7.8.5
6. Water + PGP(i-12:0/i-12:0) => PG(i-12:0/i-12:0) + Phosphate; enzyme: Phosphatidylglycerophosphatase and protein-tyrosine phosphatase 1 (PTPMT1)
7. PG(i-12:0/i-12:0) + CDP-DG(i-15:0/i-17:0) => Cytidine monophosphate + CL(i-12:0/i-12:0/i-15:0/i-17:0); enzyme: Cardiolipin synthase (CRLS1)

## Linked pathways
Glycolysis via Dihydroxyacetone phosphate

## Proteins
Phosphatidate cytidylyltransferase 2 (CDS2, O95674); Cardiolipin synthase (CRLS1, Q9UJA2); CDP-diacylglycerol--glycerol-3-phosphate 3-phosphatidyltransferase, mitochondrial (PGS1, Q32NB8); Glycerol-3-phosphate acyltransferase 1, mitochondrial (GPAM, Q9HCL2); Glycerol-3-phosphate dehydrogenase [NAD(+)], cytoplasmic (GPD1, P21695); Phosphatidylglycerophosphatase and protein-tyrosine phosphatase 1 (PTPMT1, Q8WUK0); 1-acyl-sn-glycerol-3-phosphate acyltransferase epsilon (AGPAT5, Q9NUQ2)

## Metabolites
CDP-DG(i-12:0/i-12:0); CDP-DG(i-15:0/i-17:0); CL(i-12:0/i-12:0/i-15:0/i-17:0); Coenzyme A; Cytidine monophosphate; Cytidine triphosphate; Dihydroxyacetone phosphate; Glycerol 3-phosphate; Hydrogen Ion; Isododecanoyl-CoA; LPA(i-12:0/0:0); NAD; NADH; PA(i-12:0/i-12:0); PG(i-12:0/i-12:0); PGP(i-12:0/i-12:0); Phosphate; Pyrophosphate; Water

## References
PMID 16678169, PMID 21173190, PMID 22409430, PMID 18238778, PMID 16460752, PMID 24549054, PMID 7772607, PMID 14702039, PMID 17974005